A KEGG organism pathway
Organism: Acidithiobacillus ferrianus (Prokaryotes > Bacteria > other Pseudomonadota > Acidithiobacillus)
Projected from a reference pathway through KEGG orthologs, so not all of it need apply to this organism.
Only part of this genome's gene assignments is listed here.

## Reaction sequence 1 (genes listed for only part of it)
1) L-Glutamate => L-Glutamyl-tRNA(Glu). tRNA(Glu) + L-Glutamate + ATP <=> L-Glutamyl-tRNA(Glu) + Diphosphate + AMP (R05578, EC 6.1.1.17, 6.1.1.24). Catalysed by glutamyl-tRNA synthetase: gltX (GL267_002125); nondiscriminating glutamyl-tRNA synthetase: gltX (GL267_009890).
2) L-Glutamyl-tRNA(Glu) => (S)-4-Amino-5-oxopentanoate. L-Glutamyl-tRNA(Glu) + NADPH + H+ <=> (S)-4-Amino-5-oxopentanoate + tRNA(Glu) + NADP+ (R04109, EC 1.2.1.70). Catalysed by glutamyl-tRNA reductase: hemA (GL267_001490).
3) (S)-4-Amino-5-oxopentanoate => 5-Aminolevulinate. 5-Aminolevulinate <=> (S)-4-Amino-5-oxopentanoate (R02272, EC 5.4.3.8). Catalysed by glutamate-1-semialdehyde 2,1-aminomutase: hemL (GL267_015405).
4) 5-Aminolevulinate => Porphobilinogen. 2 5-Aminolevulinate <=> Porphobilinogen + 2 H2O (R00036, EC 4.2.1.24). Catalysed by porphobilinogen synthase: hemB (GL267_015155).
5) Porphobilinogen => Hydroxymethylbilane. 4 Porphobilinogen + H2O <=> Hydroxymethylbilane + 4 Ammonia (R00084, EC 2.5.1.61). Catalysed by hydroxymethylbilane synthase: hemC (GL267_015145).
6) Hydroxymethylbilane => Uroporphyrinogen III. Reaction R03165.
7) Uroporphyrinogen III => Coproporphyrinogen III. Uroporphyrinogen III <=> Coproporphyrinogen III + 4 CO2 (R03197, EC 4.1.1.37). Catalysed by uroporphyrinogen decarboxylase: hemE (GL267_005275).
8) Coproporphyrinogen III => Protoporphyrinogen IX. Coproporphyrinogen III + Oxygen <=> Protoporphyrinogen IX + 2 CO2 + 2 H2O (R03220, EC 1.3.3.3). Catalysed by coproporphyrinogen III oxidase: hemF (GL267_009970). Alternatively: Coproporphyrinogen III + 2 S-Adenosyl-L-methionine <=> Protoporphyrinogen IX + 2 CO2 + 2 L-Methionine + 2 5'-Deoxyadenosine (R06895, EC 1.3.98.3). Catalysed by oxygen-independent coproporphyrinogen III oxidase: hemN (GL267_014280).
9) Protoporphyrinogen IX => Protoporphyrin. Protoporphyrinogen IX + 3 Oxygen <=> Protoporphyrin + 3 Hydrogen peroxide (R03222, EC 1.3.3.4). Catalysed by protoporphyrinogen/coproporphyrinogen III oxidase: hemG (GL267_009590).
10) Protoporphyrin => Heme. Protoporphyrin + Fe2+ <=> Heme + 2 H+ (R00310, EC 4.98.1.1). Catalysed by protoporphyrin/coproporphyrin ferrochelatase: hemH (GL267_013995).

## Reaction sequence 2 (genes listed for only part of it)
1) Malonyl-[acyl-carrier protein] => Malonyl-[acp] methyl ester. S-Adenosyl-L-methionine + Malonyl-[acyl-carrier protein] <=> S-Adenosyl-L-homocysteine + Malonyl-[acp] methyl ester (R09543, EC 2.1.1.197). Catalysed by malonyl-CoA O-methyltransferase: bioC (GL267_013260).
2) Malonyl-[acp] methyl ester => 3-Ketoglutaryl-[acp] methyl ester. Malonyl-[acp] methyl ester + Malonyl-[acyl-carrier protein] <=> 3-Ketoglutaryl-[acp] methyl ester + CO2 + Acyl-carrier protein (R10115, EC 2.3.1.179). Catalysed by 3-oxoacyl-[acyl-carrier-protein] synthase II: fabF (GL267_005445), fabF (GL267_010970).
3) 3-Ketoglutaryl-[acp] methyl ester => 3-Hydroxyglutaryl-[acp] methyl ester. 3-Ketoglutaryl-[acp] methyl ester + NADPH + H+ <=> 3-Hydroxyglutaryl-[acp] methyl ester + NADP+ (R10116, EC 1.1.1.100). Catalysed by 3-oxoacyl-[acyl-carrier protein] reductase: fabG (GL267_010885), fabG (GL267_010980), fabG (GL267_013885).
4) 3-Hydroxyglutaryl-[acp] methyl ester => Enoylglutaryl-[acp] methyl ester. 3-Hydroxyglutaryl-[acp] methyl ester <=> Enoylglutaryl-[acp] methyl ester + H2O (R10117, EC 4.2.1.59). Catalysed by 3-hydroxyacyl-[acyl-carrier-protein] dehydratase: fabZ (GL267_009040).
5) Enoylglutaryl-[acp] methyl ester => Glutaryl-[acp] methyl ester. Reaction R10118.
6) Glutaryl-[acp] methyl ester => 3-Ketopimeloyl-[acp] methyl ester. Glutaryl-[acp] methyl ester + Malonyl-[acyl-carrier protein] <=> 3-Ketopimeloyl-[acp] methyl ester + CO2 + Acyl-carrier protein (R10119, EC 2.3.1.179). Catalysed by 3-oxoacyl-[acyl-carrier-protein] synthase II: fabF.
7) 3-Ketopimeloyl-[acp] methyl ester => 3-Hydroxypimeloyl-[acp] methyl ester. 3-Ketopimeloyl-[acp] methyl ester + NADPH + H+ <=> 3-Hydroxypimeloyl-[acp] methyl ester + NADP+ (R10120, EC 1.1.1.100). Catalysed by 3-oxoacyl-[acyl-carrier protein] reductase: fabG.
8) 3-Hydroxypimeloyl-[acp] methyl ester => Enoylpimeloyl-[acp] methyl ester. 3-Hydroxypimeloyl-[acp] methyl ester <=> Enoylpimeloyl-[acp] methyl ester + H2O (R10121, EC 4.2.1.59). Catalysed by 3-hydroxyacyl-[acyl-carrier-protein] dehydratase: fabZ.
9) Enoylpimeloyl-[acp] methyl ester => Pimeloyl-[acyl-carrier protein] methyl ester. Reaction R10122.
10) Pimeloyl-[acyl-carrier protein] methyl ester => Pimeloyl-[acyl-carrier protein]. Reaction R09725.

## Reaction sequence 3 (genes listed for only part of it)
1) Chorismate <=> 4-Hydroxybenzoate. 4-Hydroxybenzoate + Pyruvate <=> Chorismate (R01302, EC 4.1.3.40). Catalysed by chorismate lyase / 3-hydroxybenzoate synthase: GL267_013525.
2) 4-Hydroxybenzoate + all-trans-Polyprenyl diphosphate => 4-Hydroxy-3-polyprenylbenzoate. all-trans-Polyprenyl diphosphate + 4-Hydroxybenzoate <=> 4-Hydroxy-3-polyprenylbenzoate + Diphosphate (R05000, EC 2.5.1.39). Catalysed by 4-hydroxybenzoate polyprenyltransferase: ubiA (GL267_010380).
3) 4-Hydroxy-3-polyprenylbenzoate => 2-Polyprenylphenol. 2-Polyprenylphenol + CO2 <=> 4-Hydroxy-3-polyprenylbenzoate (R04985, EC 4.1.1.98). Catalysed by 4-hydroxy-3-polyprenylbenzoate decarboxylase: ubiD (GL267_002745).
4) 2-Polyprenylphenol => 2-Polyprenyl-6-hydroxyphenol. Reaction R08768.
5) 2-Polyprenyl-6-hydroxyphenol => 2-Polyprenyl-6-methoxyphenol. 2-Polyprenyl-6-hydroxyphenol + S-Adenosyl-L-methionine <=> 2-Polyprenyl-6-methoxyphenol + S-Adenosyl-L-homocysteine (R08769, EC 2.1.1.222). Catalysed by 2-polyprenyl-6-hydroxyphenyl methylase / 3-demethylubiquinone-9 3-methyltransferase: ubiG (GL267_011985).
6) 2-Polyprenyl-6-methoxyphenol => 2-Methoxy-6-all-trans-polyprenyl-1,4-benzoquinol. Reaction R12658.
7) 2-Methoxy-6-all-trans-polyprenyl-1,4-benzoquinol => 5-Methoxy-2-methyl-3-(all-trans-polyprenyl)benzene-1,4-diol. S-Adenosyl-L-methionine + 2-Methoxy-6-all-trans-polyprenyl-1,4-benzoquinol <=> S-Adenosyl-L-homocysteine + 5-Methoxy-2-methyl-3-(all-trans-polyprenyl)benzene-1,4-diol (R09737, EC 2.1.1.201). Catalysed by demethylmenaquinone methyltransferase / 2-methoxy-6-polyprenyl-1,4-benzoquinol methylase: ubiE (GL267_013050).
8) 5-Methoxy-2-methyl-3-(all-trans-polyprenyl)benzene-1,4-diol => 3-Demethylubiquinol. Reaction R12067.
9) 3-Demethylubiquinol => Ubiquinol. S-Adenosyl-L-methionine + 3-Demethylubiquinol <=> S-Adenosyl-L-homocysteine + Ubiquinol (R12657, EC 2.1.1.64). Catalysed by 2-polyprenyl-6-hydroxyphenyl methylase / 3-demethylubiquinone-9 3-methyltransferase: ubiG.

## Reaction sequence 4
1) Pimeloyl-[acyl-carrier protein] => 8-Amino-7-oxononanoate. Pimeloyl-[acyl-carrier protein] + L-Alanine <=> 8-Amino-7-oxononanoate + Acyl-carrier protein + CO2 (R10124, EC 2.3.1.47). Catalysed by 8-amino-7-oxononanoate synthase: bioF (GL267_013270).
2) New starting compound: Pimeloyl-CoA => 8-Amino-7-oxononanoate. Pimeloyl-CoA + L-Alanine <=> 8-Amino-7-oxononanoate + CoA + CO2 (R03210, EC 2.3.1.47). Catalysed by 8-amino-7-oxononanoate synthase: bioF.
3) 8-Amino-7-oxononanoate => 7,8-Diaminononanoate. S-Adenosyl-L-methionine + 8-Amino-7-oxononanoate <=> S-Adenosyl-4-methylthio-2-oxobutanoate + 7,8-Diaminononanoate (R03231, EC 2.6.1.62). Catalysed by adenosylmethionine---8-amino-7-oxononanoate aminotransferase: bioA (GL267_007880).
4) 7,8-Diaminononanoate => Dethiobiotin. ATP + 7,8-Diaminononanoate + CO2 <=> ADP + Orthophosphate + Dethiobiotin (R03182, EC 6.3.3.3). Catalysed by dethiobiotin synthetase: bioD (GL267_013255).
5) Dethiobiotin => Biotin. Dethiobiotin + Sulfur donor + 2 S-Adenosyl-L-methionine + 2 e- + 2 H+ <=> Biotin + 2 L-Methionine + 2 5'-Deoxyadenosine (R01078, EC 2.8.1.6). Catalysed by biotin synthase: bioB (GL267_013180).

## Reaction sequence 5
1) Octanoyl-[acp] => [Lipoyl-carrier protein E2]-N6-octanoyl-L-lysine. Octanoyl-[acp] + Lipoyl-carrier protein E2 <=> [Lipoyl-carrier protein E2]-N6-octanoyl-L-lysine + Acyl-carrier protein (R12427, EC 2.3.1.181). Catalysed by lipoyl(octanoyl) transferase: lipB (GL267_002385).
2) [Lipoyl-carrier protein E2]-N6-octanoyl-L-lysine => Enzyme N6-(dihydrolipoyl)lysine. [Lipoyl-carrier protein E2]-N6-octanoyl-L-lysine + [Fe-S] cluster scaffold protein carrying a [4Fe-4S]2+ cluster + 2 S-Adenosyl-L-methionine + 2 Reduced [2Fe-2S] ferredoxin + 8 H+ <=> Enzyme N6-(dihydrolipoyl)lysine + [Fe-S] cluster scaffold protein + 2 Hydrogen sulfide + 4 Fe2+ + 2 L-Methionine + 2 5'-Deoxyadenosine + 2 Oxidized [2Fe-2S] ferredoxin (R12423, EC 2.8.1.8). Catalysed by lipoyl synthase: lipA (GL267_002380).
3) From the substrate of step 1: Octanoyl-[acp] => [Glycine cleavage system H]-N6-octanoyl-L-lysine. Octanoyl-[acp] + Glycine cleavage system H <=> [Glycine cleavage system H]-N6-octanoyl-L-lysine + Acyl-carrier protein (R12428, EC 2.3.1.181). Catalysed by lipoyl(octanoyl) transferase: lipB.
4) [Glycine cleavage system H]-N6-octanoyl-L-lysine => Dihydrolipoylprotein. [Glycine cleavage system H]-N6-octanoyl-L-lysine + [Fe-S] cluster scaffold protein carrying a [4Fe-4S]2+ cluster + 2 S-Adenosyl-L-methionine + 2 Reduced [2Fe-2S] ferredoxin + 8 H+ <=> Dihydrolipoylprotein + [Fe-S] cluster scaffold protein + 2 Hydrogen sulfide + 4 Fe2+ + 2 L-Methionine + 2 5'-Deoxyadenosine + 2 Oxidized [2Fe-2S] ferredoxin (R12424, EC 2.8.1.8). Catalysed by lipoyl synthase: lipA.

## Reaction sequence 6 (genes listed for only part of it)
1) IMP => N6-(1,2-Dicarboxyethyl)-AMP. Reaction R01135.
2) N6-(1,2-Dicarboxyethyl)-AMP => AMP. N6-(1,2-Dicarboxyethyl)-AMP <=> Fumarate + AMP (R01083, EC 4.3.2.2). Catalysed by adenylosuccinate lyase: purB (GL267_002865).
3) AMP => ADP. Reaction R00127 or R00333.
4) ADP => ATP. ATP + NDP <=> ADP + Nucleoside triphosphate (R00331, EC 2.7.4.6). Catalysed by nucleoside-diphosphate kinase: ndk (GL267_007855).

## Reaction sequence 7
1) L-Glutamate => gamma-L-Glutamyl-L-cysteine. ATP + L-Glutamate + L-Cysteine <=> ADP + Orthophosphate + gamma-L-Glutamyl-L-cysteine (R00894, EC 6.3.2.2). Catalysed by glutamate---cysteine ligase: gshA (GL267_000750).
2) gamma-L-Glutamyl-L-cysteine => Glutathione. ATP + gamma-L-Glutamyl-L-cysteine + Glycine <=> ADP + Orthophosphate + Glutathione (R00497, EC 6.3.2.3). Catalysed by glutathione synthase: gshB (GL267_000755).

## Reaction sequence 8 (genes listed for only part of it)
1) L-Glutamyl-tRNA(Glu) => (S)-4-Amino-5-oxopentanoate. Reaction R04109 (hemA), as in step 2 of reaction sequence 1.
2) (S)-4-Amino-5-oxopentanoate => 5-Aminolevulinate. Reaction R02272 (hemL), as in step 3 of reaction sequence 1.
3) 5-Aminolevulinate => Porphobilinogen. Reaction R00036 (hemB), as in step 4 of reaction sequence 1.
4) Porphobilinogen => Hydroxymethylbilane. Reaction R00084 (hemC), as in step 5 of reaction sequence 1.
5) Hydroxymethylbilane => Uroporphyrinogen III. Reaction R03165.
6) Uroporphyrinogen III => Coproporphyrinogen III. Reaction R03197 (hemE), as in step 7 of reaction sequence 1.
7) Coproporphyrinogen III => Coproporphyrin III. Coproporphyrinogen III + 3 Oxygen <=> Coproporphyrin III + 3 Hydrogen peroxide (R04178, EC 1.3.3.15). Catalysed by protoporphyrinogen/coproporphyrinogen III oxidase: hemG.
8) Coproporphyrin III => Fe-coproporphyrin III. Fe-coproporphyrin III + 2 H+ <=> Coproporphyrin III + Fe2+ (R11329, EC 4.99.1.9). Catalysed by protoporphyrin/coproporphyrin ferrochelatase: hemH.
9) Fe-coproporphyrin III => Heme. Reaction R11522.

## Reaction sequence 9 (genes listed for only part of it)
1) D-Erythrose 4-phosphate <=> 4-Phospho-D-erythronate. Reaction R01825.
2) 4-Phospho-D-erythronate <=> 2-Oxo-3-hydroxy-4-phosphobutanoate. Reaction R04210.
3) 2-Oxo-3-hydroxy-4-phosphobutanoate <=> O-Phospho-4-hydroxy-L-threonine. O-Phospho-4-hydroxy-L-threonine + 2-Oxoglutarate <=> 2-Oxo-3-hydroxy-4-phosphobutanoate + L-Glutamate (R05085, EC 2.6.1.52). Catalysed by phosphoserine aminotransferase: serC (GL267_011775).
4) O-Phospho-4-hydroxy-L-threonine => 2-Amino-3-oxo-4-phosphonooxybutyrate. O-Phospho-4-hydroxy-L-threonine + NAD+ <=> 2-Amino-3-oxo-4-phosphonooxybutyrate + NADH + H+ (R05681, EC 1.1.1.262). Catalysed by 4-hydroxythreonine-4-phosphate dehydrogenase: pdxA (GL267_014065).
5) 2-Amino-3-oxo-4-phosphonooxybutyrate => 3-Amino-2-oxopropyl phosphate. 2-Amino-3-oxo-4-phosphonooxybutyrate <=> 3-Amino-2-oxopropyl phosphate + CO2 (R07406, EC 1.1.1.262). Catalysed by 4-hydroxythreonine-4-phosphate dehydrogenase: pdxA.
6) 3-Amino-2-oxopropyl phosphate => Pyridoxine phosphate. 3-Amino-2-oxopropyl phosphate + 1-Deoxy-D-xylulose 5-phosphate <=> Pyridoxine phosphate + Orthophosphate + 2 H2O (R05838, EC 2.6.99.2). Catalysed by pyridoxine 5-phosphate synthase: pdxJ (GL267_006540).
7) Pyridoxine phosphate => Pyridoxal phosphate. Pyridoxine phosphate + Oxygen <=> Hydrogen peroxide + Pyridoxal phosphate (R00278, EC 1.4.3.5). Catalysed by pyridoxamine 5'-phosphate oxidase: pdxH (GL267_010280).

## Reaction sequence 10 (genes listed for only part of it)
1) L-Aspartate => Iminoaspartate. L-Aspartate + Oxygen <=> Iminoaspartate + Hydrogen peroxide (R00481, EC 1.4.3.16). Catalysed by L-aspartate oxidase: nadB (GL267_006490).
2) Iminoaspartate => Quinolinate. Quinolinate + 2 H2O + Orthophosphate <=> Iminoaspartate + Glycerone phosphate (R04292, EC 2.5.1.72). Catalysed by quinolinate synthase: nadA (GL267_015070).
3) Quinolinate => Nicotinate D-ribonucleotide. Nicotinate D-ribonucleotide + Diphosphate + CO2 <=> Quinolinate + 5-Phospho-alpha-D-ribose 1-diphosphate (R03348, EC 2.4.2.19). Catalysed by nicotinate-nucleotide pyrophosphorylase (carboxylating): nadC (GL267_010655).
4) Nicotinate D-ribonucleotide => Deamino-NAD+. ATP + Nicotinate D-ribonucleotide <=> Diphosphate + Deamino-NAD+ (R03005, EC 2.7.7.18). Catalysed by nicotinate-nucleotide adenylyltransferase: nadD (GL267_015360).
5) Deamino-NAD+ => NAD+. Reaction R00189 or R00257.

## Reaction sequence 11 (genes listed for only part of it)
1) UMP <=> UDP. ATP + UMP <=> ADP + UDP (R00158, EC 2.7.4.22). Catalysed by uridylate kinase: pyrH (GL267_009085).
2) UDP <=> UTP. ATP + UDP <=> ADP + UTP (R00156, EC 2.7.4.6). Catalysed by nucleoside-diphosphate kinase: ndk.
3) UTP => CTP. Reaction R00571 or R00573.
4) CTP <=> CDP. ATP + CDP <=> ADP + CTP (R00570, EC 2.7.4.6). Catalysed by nucleoside-diphosphate kinase: ndk.

## Reaction sequence 12 (genes listed for only part of it)
1) Tetrahydrofolate => 5,10-Methylenetetrahydrofolate. 5,10-Methylenetetrahydrofolate + Glycine + H2O <=> Tetrahydrofolate + L-Serine (R00945, EC 2.1.2.1). Catalysed by glycine hydroxymethyltransferase: glyA (GL267_013025).
2) 5,10-Methylenetetrahydrofolate <=> 5,10-Methenyltetrahydrofolate. 5,10-Methylenetetrahydrofolate + NADP+ <=> 5,10-Methenyltetrahydrofolate + NADPH (R01220, EC 1.5.1.5). Catalysed by methylenetetrahydrofolate dehydrogenase (NADP+) / methenyltetrahydrofolate cyclohydrolase: folD (GL267_009475), folD (GL267_011635).
3) 5,10-Methenyltetrahydrofolate <=> 10-Formyltetrahydrofolate. 5,10-Methenyltetrahydrofolate + H2O <=> 10-Formyltetrahydrofolate + H+ (R01655, EC 3.5.4.9). Catalysed by methylenetetrahydrofolate dehydrogenase (NADP+) / methenyltetrahydrofolate cyclohydrolase: folD.
4) 10-Formyltetrahydrofolate => Tetrahydrofolate. Reaction R00943.

## Reaction sequence 13 (genes listed for only part of it)
1) L-Valine <=> 3-Methyl-2-oxobutanoic acid. Reaction R01214.
2) 3-Methyl-2-oxobutanoic acid => 2-Dehydropantoate. 5,10-Methylenetetrahydrofolate + 3-Methyl-2-oxobutanoic acid + H2O <=> Tetrahydrofolate + 2-Dehydropantoate (R01226, EC 2.1.2.11). Catalysed by 3-methyl-2-oxobutanoate hydroxymethyltransferase: panB (GL267_005560).
3) 2-Dehydropantoate => (R)-Pantoate. Reaction R02472.
4) New starting compound: L-Aspartate => beta-Alanine. L-Aspartate <=> beta-Alanine + CO2 (R00489, EC 4.1.1.11). Catalysed by aspartate 1-decarboxylase: GL267_000525.
5) (R)-Pantoate + beta-Alanine => Pantothenate. ATP + (R)-Pantoate + beta-Alanine <=> AMP + Diphosphate + Pantothenate (R02473, EC 6.3.2.1). Catalysed by pantoate--beta-alanine ligase: panC (GL267_005555).

## Reaction sequence 14 (genes listed for only part of it)
1) Glycine + NAD+ => ADP-5-ethyl-4-methylthiazole-2-carboxylate. Reaction R12026.
2) ADP-5-ethyl-4-methylthiazole-2-carboxylate => 2-(2-Carboxy-4-methylthiazol-5-yl)ethyl phosphate. Reaction R10711.
3) New starting compound: Aminoimidazole ribotide => 4-Amino-2-methyl-5-(phosphooxymethyl)pyrimidine. Aminoimidazole ribotide + S-Adenosyl-L-methionine <=> 4-Amino-2-methyl-5-(phosphooxymethyl)pyrimidine + 5'-Deoxyadenosine + L-Methionine + Formate + CO (R03472, EC 4.1.99.17). Catalysed by phosphomethylpyrimidine synthase: thiC (GL267_005780).
4) 4-Amino-2-methyl-5-(phosphooxymethyl)pyrimidine => 4-Amino-5-hydroxymethyl-2-methylpyrimidine diphosphate. Reaction R04509.
5) 4-Amino-5-hydroxymethyl-2-methylpyrimidine diphosphate + 2-(2-Carboxy-4-methylthiazol-5-yl)ethyl phosphate => Thiamin monophosphate. 4-Amino-5-hydroxymethyl-2-methylpyrimidine diphosphate + 2-(2-Carboxy-4-methylthiazol-5-yl)ethyl phosphate <=> Thiamin monophosphate + Diphosphate + CO2 (R10712, EC 2.5.1.3). Catalysed by thiamine-phosphate pyrophosphorylase: thiE (GL267_015410).
6) Thiamin monophosphate => Thiamin diphosphate. ATP + Thiamin monophosphate <=> ADP + Thiamin diphosphate (R00617, EC 2.7.4.16). Catalysed by thiamine-monophosphate kinase: thiL (GL267_005710).

## Further reactions
Uroporphyrinogen III => Precorrin 2. 2 S-Adenosyl-L-methionine + Uroporphyrinogen III <=> 2 S-Adenosyl-L-homocysteine + Precorrin 2 (R03194, EC 2.1.1.107). Catalysed by uroporphyrin-III C-methyltransferase: cobA (GL267_007145), cobA (GL267_015590).
GTP => 2,5-Diamino-6-(5-phospho-D-ribosylamino)pyrimidin-4(3H)-one. GTP + 4 H2O <=> Formate + 2,5-Diamino-6-(5-phospho-D-ribosylamino)pyrimidin-4(3H)-one + 2 Orthophosphate (R00425, EC 3.5.4.25). Catalysed by 3,4-dihydroxy 2-butanone 4-phosphate synthase / GTP cyclohydrolase II: ribB (GL267_013005).
2,5-Diamino-6-(5-phospho-D-ribosylamino)pyrimidin-4(3H)-one => 5-Amino-6-(5'-phosphoribosylamino)uracil. 2,5-Diamino-6-(5-phospho-D-ribosylamino)pyrimidin-4(3H)-one + H2O <=> 5-Amino-6-(5'-phosphoribosylamino)uracil + Ammonia (R03459, EC 3.5.4.26). Catalysed by diaminohydroxyphosphoribosylaminopyrimidine deaminase / 5-amino-6-(5-phosphoribosylamino)uracil reductase: ribD (GL267_013015).
5-Amino-6-(5'-phosphoribosylamino)uracil => 5-Amino-6-(5'-phospho-D-ribitylamino)uracil. 5-Amino-6-(5'-phospho-D-ribitylamino)uracil + NADP+ <=> 5-Amino-6-(5'-phosphoribosylamino)uracil + NADPH + H+ (R03458, EC 1.1.1.193). Catalysed by diaminohydroxyphosphoribosylaminopyrimidine deaminase / 5-amino-6-(5-phosphoribosylamino)uracil reductase: ribD.
D-Ribulose 5-phosphate => L-3,4-Dihydroxybutan-2-one 4-phosphate. D-Ribulose 5-phosphate <=> L-3,4-Dihydroxybutan-2-one 4-phosphate + Formate (R07281, EC 4.1.99.12). Catalysed by 3,4-dihydroxy 2-butanone 4-phosphate synthase: ribB (GL267_006945); 3,4-dihydroxy 2-butanone 4-phosphate synthase / GTP cyclohydrolase II: ribB.
5-Amino-6-(1-D-ribitylamino)uracil + L-3,4-Dihydroxybutan-2-one 4-phosphate => 6,7-Dimethyl-8-(D-ribityl)lumazine. 5-Amino-6-(1-D-ribitylamino)uracil + L-3,4-Dihydroxybutan-2-one 4-phosphate <=> 6,7-Dimethyl-8-(D-ribityl)lumazine + 2 H2O + Orthophosphate (R04457, EC 2.5.1.78). Catalysed by 6,7-dimethyl-8-ribityllumazine synthase: ribE (GL267_013000).
1-Deoxy-D-xylulose 5-phosphate + Iminoglycine + Thiocarboxy-[sulfur-carrier protein] => 2-[(2R,5Z)-2-Carboxy-4-methylthiazol-5(2H)-ylidene]ethyl phosphate. 1-Deoxy-D-xylulose 5-phosphate + Iminoglycine + Thiocarboxy-[sulfur-carrier protein] <=> 2-[(2R,5Z)-2-Carboxy-4-methylthiazol-5(2H)-ylidene]ethyl phosphate + Sulfur-carrier protein + 2 H2O (R10247, EC 2.8.1.10). Catalysed by thiazole synthase: GL267_009410.
Demethylmenaquinol => Menaquinol. Demethylmenaquinol + S-Adenosyl-L-methionine <=> Menaquinol + S-Adenosyl-L-homocysteine (R09736, EC 2.1.1.163). Catalysed by demethylmenaquinone methyltransferase / 2-methoxy-6-polyprenyl-1,4-benzoquinol methylase: ubiE.
7,8-Dihydroneopterin => 6-(Hydroxymethyl)-7,8-dihydropterin. 7,8-Dihydroneopterin <=> Glycolaldehyde + 6-(Hydroxymethyl)-7,8-dihydropterin (R03504, EC 4.1.2.25). Catalysed by 7,8-dihydroneopterin aldolase/epimerase/oxygenase: folB (GL267_014370).
6-(Hydroxymethyl)-7,8-dihydropterin => Dihydropteroate. 6-(Hydroxymethyl)-7,8-dihydropterin + 4-Aminobenzoate <=> Dihydropteroate + H2O (R03066, EC 2.5.1.15). Catalysed by dihydropteroate synthase: folP (GL267_003335).
6-Hydroxymethyl-7,8-dihydropterin diphosphate => Dihydropteroate. 6-Hydroxymethyl-7,8-dihydropterin diphosphate + 4-Aminobenzoate <=> Diphosphate + Dihydropteroate (R03067, EC 2.5.1.15). Catalysed by dihydropteroate synthase: folP.
D-Glucose 1-phosphate => UDP-glucose. UTP + D-Glucose 1-phosphate <=> Diphosphate + UDP-glucose (R00289, EC 2.7.7.9). Catalysed by UTP--glucose-1-phosphate uridylyltransferase: galU (GL267_003730), galU (GL267_008975), galU (GL267_011120).
Pantetheine 4'-phosphate => Dephospho-CoA. ATP + Pantetheine 4'-phosphate <=> Diphosphate + Dephospho-CoA (R03035, EC 2.7.7.3). Catalysed by pantetheine-phosphate adenylyltransferase: coaD (GL267_001520).
L-Glutamine => Carbamoyl phosphate. 2 ATP + L-Glutamine + HCO3- + H2O <=> 2 ADP + Orthophosphate + L-Glutamate + Carbamoyl phosphate (R00575, EC 6.3.5.5). Catalysed by carbamoyl-phosphate synthase large subunit: carB (GL267_010235); carbamoyl-phosphate synthase small subunit: carA (GL267_010230).
Orotate + 5-Phospho-alpha-D-ribose 1-diphosphate => Orotidine 5'-phosphate. Orotidine 5'-phosphate + Diphosphate <=> Orotate + 5-Phospho-alpha-D-ribose 1-diphosphate (R01870, EC 2.4.2.10). Catalysed by orotate phosphoribosyltransferase: pyrE (GL267_011720).
Orotidine 5'-phosphate => UMP. Orotidine 5'-phosphate <=> UMP + CO2 (R00965, EC 4.1.1.23). Catalysed by orotidine-5'-phosphate decarboxylase: pyrF (GL267_011725).
Dephospho-CoA => CoA. ATP + Dephospho-CoA <=> ADP + CoA (R00130, EC 2.7.1.24). Catalysed by dephospho-CoA kinase: coaE (GL267_013955).
GTP => (8S)-3',8-Cyclo-7,8-dihydroguanosine 5'-triphosphate. GTP + S-Adenosyl-L-methionine + Reduced acceptor <=> (8S)-3',8-Cyclo-7,8-dihydroguanosine 5'-triphosphate + 5'-Deoxyadenosine + L-Methionine + Acceptor (R09394, EC 4.1.99.22). Catalysed by GTP 3',8-cyclase: moaA (GL267_002460).
(8S)-3',8-Cyclo-7,8-dihydroguanosine 5'-triphosphate => Precursor Z. (8S)-3',8-Cyclo-7,8-dihydroguanosine 5'-triphosphate + H2O <=> Precursor Z + Diphosphate (R11372, EC 4.6.1.17). Catalysed by cyclic pyranopterin monophosphate synthase: moaC (GL267_002435).
Molybdopterin => Adenylated molybdopterin. ATP + Molybdopterin <=> Diphosphate + Adenylated molybdopterin (R09726, EC 2.7.7.75). Catalysed by molybdopterin adenylyltransferase: moaB (GL267_000200).
8-Amino-7-(carboxyamino)nonanoate => Dethiobiotin. 8-Amino-7-(carboxyamino)nonanoate + ATP <=> Dethiobiotin + ADP + Orthophosphate (R12934, EC 6.3.3.3). Catalysed by dethiobiotin synthetase: bioD.
Chorismate => 4-Amino-4-deoxychorismate. Chorismate + L-Glutamine <=> 4-Amino-4-deoxychorismate + L-Glutamate (R01716, EC 2.6.1.85). Catalysed by para-aminobenzoate synthetase component I: pabB (GL267_010560).
4-Amino-4-deoxychorismate => 4-Aminobenzoate. 4-Amino-4-deoxychorismate <=> 4-Aminobenzoate + Pyruvate (R05553, EC 4.1.3.38). Catalysed by 4-amino-4-deoxychorismate lyase: pabC (GL267_010965).
Phylloquinone => Phylloquinol. Phylloquinone + NADH + H+ <=> Phylloquinol + NAD+ (R03816, EC 1.6.5.2). Catalysed by NAD(P)H dehydrogenase (quinone): wrbA (GL267_006450).
GTP => 7,8-Dihydroneopterin 3'-triphosphate. GTP + H2O <=> 7,8-Dihydroneopterin 3'-triphosphate + Formate (R00424, EC 3.5.4.16). Catalysed by GTP cyclohydrolase IB: folE2 (GL267_006865).
4-Methyl-5-(2-phosphooxyethyl)thiazole + 4-Amino-5-hydroxymethyl-2-methylpyrimidine diphosphate => Thiamin monophosphate. 4-Amino-5-hydroxymethyl-2-methylpyrimidine diphosphate + 4-Methyl-5-(2-phosphooxyethyl)thiazole <=> Diphosphate + Thiamin monophosphate (R03223, EC 2.5.1.3). Catalysed by thiamine-phosphate pyrophosphorylase: thiE.
Menaquinone => Menaquinol. Menaquinone + H+ + NADH <=> Menaquinol + NAD+ (R02964, EC 1.6.5.2). Catalysed by NAD(P)H dehydrogenase (quinone): wrbA.
UDP-glucuronate <=> UDP-D-galacturonate (R01385, EC 5.1.3.6). Catalysed by UDP-glucuronate 4-epimerase: GL267_005245.
Enzyme N6-(dihydrolipoyl)lysine <=> Enzyme N6-(lipoyl)lysine. Enzyme N6-(dihydrolipoyl)lysine + NAD+ <=> Enzyme N6-(lipoyl)lysine + NADH + H+ (R07618, EC 1.8.1.4). Catalysed by dihydrolipoyl dehydrogenase: GL267_000735.
L-Methionine => S-Adenosyl-L-methionine. Orthophosphate + Diphosphate + S-Adenosyl-L-methionine <=> ATP + L-Methionine + H2O (R00177, EC 2.5.1.6). Catalysed by S-adenosylmethionine synthetase: metK (GL267_010480).
Octanoic acid => [Lipoyl-carrier protein E2]-N6-octanoyl-L-lysine. ATP + Octanoic acid + Lipoyl-carrier protein E2 <=> [Lipoyl-carrier protein E2]-N6-octanoyl-L-lysine + AMP + Diphosphate (R12429, EC 6.3.1.20). Catalysed by lipoate---protein ligase: GL267_011825.

## Other genes on the map
folK (GL267_005570): 2-amino-4-hydroxy-6-hydroxymethyldihydropteridine diphosphokinase [K00950; EC 2.7.6.3]

The pathway described above: Biosynthesis of cofactors - Acidithiobacillus ferrianus
KEGG pathway afh01240
Class: Pathway map

## Modules complete in this genome
Adenine ribonucleotide biosynthesis, IMP => ADP,ATP (M00049)
Ubiquinone biosynthesis, prokaryotes, chorismate (+ polyprenyl-PP) => ubiquinol (M00117)
Glutathione biosynthesis, glutamate => glutathione (M00118)
Coenzyme A biosynthesis, pantothenate => CoA (M00120)
Heme biosynthesis, plants and bacteria, glutamate => heme (M00121)
Biotin biosynthesis, pimeloyl-ACP/CoA => biotin (M00123)
Pimeloyl-ACP biosynthesis, BioC-BioH pathway, malonyl-ACP => pimeloyl-ACP (M00572)
Lipoic acid biosynthesis, plants and bacteria, octanoyl-ACP => dihydrolipoyl-E2/H (M00881)
